SRR9206363.asm1 (Gibbons-Lab/2021_microbiome_course_data): Purine metabolism
Organism: an organism or community that the file does not name
11 reactions and 7 genes.
The model file names no subsystems; reactions are grouped by the subsystem or pathway that their identifiers have in BiGG, VMH, KEGG or MetaCyc, so a group may be only a fragment of its pathway.

1. DGTP:pyruvate 2-O-phosphotransferase, cytosol (AGPOP), EC 2.7.1.40
   DGDP + H+ + Phosphoenolpyruvate => DGTP + Pyruvate  (cytosol)
   Genes: k141_23_205
   Rhea 30791, 30792; KEGG R01858; MetaNetX MNXR95613

2. ANTDR
   ATP + Reduced FMN => DATP + FMN C17H19N4O9P + H2O  (cytosol)
   Genes: k141_42_28

3. AP3S
   ADP + ATP + 4 H+ => P1,P3-Bis(5-adenosyl) triphosphate + Diphosphate  (cytosol)
   Genes: k141_82_30

4. TPHAP
   H2O + P1,P3-Bis(5-adenosyl) triphosphate => ADP + AMP + 5 H+  (cytosol)

5. ATAH_1
   Allantoate + H2O <=> (-)-Ureidoglycolate + Urea  (cytosol)

6. Deoxyguanosine kinase (DGNSK), EC 2.7.1.113, 2.7.1.145, 2.7.1.74
   ATP + Deoxyguanosine => ADP + DGMP + H+  (cytosol)
   Genes: k141_42_12
   Rhea 19201, 19202; KEGG R01967; MetaNetX MNXR97323

7. GDPDPKE
   ATP + GTP + 6 H+ => AMP + PppGpp  (cytosol)
   Genes: k141_102_128

8. PPGPPDPE
   H2O + PppGpp => GTP + 7 H+ + Diphosphate  (cytosol)
   Genes: k141_102_128

9. Nucleoside diphosphate kinase  ATPIDP (NDPK9), EC 2.7.4.6
   ATP + IDP <=> ADP + ITP  (cytosol)
   Genes: k141_102_222 or k141_76_58
   Rhea 30347, 30348; KEGG R00722; MetaNetX MNXR101941

10. RNTR2_2
   Reduced FMN + GTP => DGTP + FMN C17H19N4O9P + H2O  (cytosol)
   Genes: k141_42_28

11. DATP:pyruvate O2-phosphotransferase Purine metabolism EC:2.7.1.40 (r0280)
   DADP + H+ + Phosphoenolpyruvate => DATP + Pyruvate  (cytosol)
   Genes: k141_23_205
   Rhea 30727, 30728; KEGG R01138; MetaNetX MNXR97145